Citric Acid Cycle in Escherichia coli str. K-12 substr. MG1655
Subsystem of ijo1366_server (dmccloskey/thermodynamics), a genome-scale metabolic model of Escherichia coli str. K-12 substr. MG1655. It holds 14 reactions and 22 genes.

reaction | equation | compartment | EC | gene rule | PMID
Fumarate reductase | 2-Demethylmenaquinol 8 + Fumarate -> 2-Demethylmenaquinone 8 + Succinate | cytosol | 1.3.99.1 | frdD and frdC and frdB and frdA | -
Succinyl-CoA synthetase (ADP-forming) | CoA + ATP + Succinate <-> Phosphate + Succinyl-CoA + ADP | cytosol | 6.2.1.5 | sucC and sucD | -
Fumarase | Fumarate + H2O <-> L-Malate | cytosol | 4.2.1.2 | fumA or fumB or fumC | -
Malate dehydrogenase | NAD+ + L-Malate <-> NADH + H+ + Oxaloacetate | cytosol | 1.1.1.299, 1.1.1.37 | mdh | -
Citrate synthase | H2O + Oxaloacetate + Acetyl-CoA -> H+ + CoA + Citrate | cytosol | 2.3.3.1, 2.3.3.16, 2.3.3.3 | gltA | -
Aconitase (half-reaction A, Citrate hydro-lyase) | Citrate <-> H2O + cis-Aconitate | cytosol | 4.2.1.3 | acnB or acnA | -
Aconitase (half-reaction B, Isocitrate hydro-lyase) | H2O + cis-Aconitate <-> Isocitrate | cytosol | 4.2.1.3 | acnB or acnA | -
Isocitrate dehydrogenase (NADP) | NADP+ + Isocitrate <-> NADPH + CO2 + 2-Oxoglutarate | cytosol | 1.1.1.42 | icd | -
2-Oxogluterate dehydrogenase | NAD+ + 2-Oxoglutarate + CoA -> NADH + CO2 + Succinyl-CoA | cytosol | 1.2.1.52, 1.2.4.2, 1.8.1.4 | lpd and sucA and sucB | -
Citrate lyase | Citrate -> Acetate + Oxaloacetate | cytosol | 4.1.3.6 | (citF and citE and citD) and citX | -
Malate oxidase | O2 + L-Malate <-> Hydrogen peroxide + Oxaloacetate | cytosol | 1.1.5.4 | - | -
Malate dehydrogenase (ubiquinone 8 as acceptor) | Ubiquinone-8 + L-Malate -> Ubiquinol-8 + Oxaloacetate | cytosol | - | mqo | -
Malate dehydrogenase (menaquinone 8 as acceptor) | Menaquinone 8 + L-Malate -> Menaquinol 8 + Oxaloacetate | cytosol | - | mqo | -
Fumarate reductase | Menaquinol 8 + Fumarate -> Menaquinone 8 + Succinate | cytosol | - | frdD and frdC and frdB and frdA | -

Genes: acnB, acnA, lpd, sucA, sucB, citF, citE, citD, citX, gltA, frdD, frdC, frdB, frdA, fumA, fumB, fumC, icd, mdh, mqo, sucC, sucD